Cardiolipin Biosynthesis CL(8:0/i-14:0/15:0/a-21:0) (SMP0558751)

Organism: Bos taurus
Category: Metabolite Pathway / Metabolic
Propagated by homology from SMP0386450

Summary:
Cardiolipin (CL) is an important component of the inner mitochondrial membrane where it constitutes about 20% of the total lipid composition. It is essential for the optimal function of numerous enzymes that are involved in mitochondrial energy metabolism (Wikipedia). Cardiolipin biosynthesis occurs mainly in the mitochondria, but there also exists an alternative synthesis route for CDP-diacylglycerol that takes place in the endoplasmic reticulum. This second route may supplement this pathway. All membrane-localized enzymes are coloured dark green in the image. First, dihydroxyacetone phosphate (or glycerone phosphate) from glycolysis is used by the cytosolic enzyme glycerol-3-phosphate dehydrogenase [NAD(+)] to synthesize sn-glycerol 3-phosphate. Second, the mitochondrial outer membrane enzyme glycerol-3-phosphate acyltransferase esterifies an acyl-group to the sn-1 position of sn-glycerol 3-phosphate to form 1-acyl-sn-glycerol 3-phosphate (lysophosphatidic acid or LPA). Third, the enzyme 1-acyl-sn-glycerol-3-phosphate acyltransferase converts LPA into phosphatidic acid (PA or 1,2-diacyl-sn-glycerol 3-phosphate) by esterifying an acyl-group to the sn-2 position of the glycerol backbone. PA is then transferred to the inner mitochondrial membrane to continue cardiolipin synthesis. Fourth, magnesium-dependent phosphatidate cytidylyltransferase catalyzes the conversion of PA into CDP-diacylglycerol. Fifth, CDP-diacylglycerol--glycerol-3-phosphate 3-phosphatidyltransferase synthesizes phosphatidylglycerophosphate (PGP). Sixth, phosphatidylglycerophosphatase and protein-tyrosine phosphatase dephosphorylates PGP to form phosphatidylglycerol (PG). Last, cardiolipin synthase catalyzes the synthesis of cardiolipin by transferring a phosphatidyl group from a second CDP-diacylglycerol to PG. It requires a divalent metal cation cofactor.

Reactions among these elements:
1. Dihydroxyacetone phosphate + NADH => Glycerol 3-phosphate + NAD; catalyst: Glycerol-3-phosphate dehydrogenase [NAD(+)], cytoplasmic (GPD1)
2. Octanoyl-CoA + Glycerol 3-phosphate => Coenzyme A + LysoPA(8:0/0:0); catalyst: Glycerol-3-phosphate acyltransferase (GNPAT)
3. LysoPA(8:0/0:0) + Isotetradecanoyl-CoA => Coenzyme A + PA(8:0/i-14:0); catalyst: 1-Acyl-sn-glycerol-3-phosphate acyltransferase epsilon

Proteins:
Glycerol-3-phosphate dehydrogenase [NAD(+)], cytoplasmic (GPD1, Q5EA88); Glycerol-3-phosphate dehydrogenase [NAD(+)], cytoplasmic (GPD1, Q2HJE6); Phosphatidate cytidylyltransferase 2 (CDS2, A0JNC1); CDP-diacylglycerol--glycerol-3-phosphate 3-phosphatidyltransferase, mitochondrial (PGS1, Q2KJ28); Glycerol-3-phosphate acyltransferase; 1-Acyl-sn-glycerol-3-phosphate acyltransferase epsilon; Phosphatidylglycerophosphatase and protein-tyrosine phosphatase 1; Cardiolipin synthase

Genes in the diagram:
GPAM, AGPAT4, PTPMT1, CRLS1

Metabolites:
Coenzyme A; Cytidine monophosphate; Cytidine triphosphate; Dihydroxyacetone phosphate; Glycerol 3-phosphate; Hydrogen Ion; Isotetradecanoyl-CoA; LysoPA(8:0/0:0); NAD; NADH; Octanoyl-CoA; PA(8:0/i-14:0); PG(16:0/16:0); Phosphate; Pyrophosphate; Water

References:
PMID 16305752, PMID 16276094, PMID 19393038